One subsystem of AGORA2 Escherichia coli KTE76, a genome-scale metabolic model of Escherichia coli KTE76, version 2.01: 6 reactions and 14 genes.

reaction | equation | compartment | EC | gene rule | PMID
GTP:alpha-D-glucose-1-phosphate guanylyltransferase | D-Glucose 1-phosphate + GTP + proton -> GDP-glucose + Diphosphate | cytosol | - | WP_000030749.1 or A1UO_RS09275 or WP_000011612.1 or A1UO_RS20020 | -
CDP-3,6-dideoxy-D-glucose 2-epimerase | CDP-3,6-dideoxy-D-glucose <-> CDP-3,6-dideoxy-D-mannose | cytosol | - | WP_001551962.1 or A1UO_RS04950 | -
ADP:glucose-1-phosphate adenylyltransferase | ADP + D-Glucose 1-phosphate + proton <-> ADP alpha-D-glucoside(2-) + hydrogenphosphate | cytosol | - | WP_001551550.1 | -
Glucose-1-Phosphate Thymidylyltransferase | dTTP + D-Glucose 1-phosphate + proton -> dTDP-glucose(2-) + Diphosphate | cytosol | 2.7.7.24 | A1UO_RS0124620 or A1UO_RS04935 or WP_000676062.1 | -
DTDPglucose 4, 6-Dehydratase | dTDP-glucose(2-) -> dTDP-4-dehydro-6-deoxy-alpha-D-glucose(2-) + Water | cytosol | 4.2.1.46 | A1UO_RS04940 or WP_001551965.1 | -
ATP:D-ribose-5-phosphate 1-phosphotransferase | ATP + alpha-D-Ribose 5-phosphate <-> ADP + proton + D-Ribose 1,5-bisphosphate | cytosol | - | A1UO_RS18220 or WP_000068076.1 | -

Genes: WP_000030749.1, A1UO_RS09275, WP_000011612.1, A1UO_RS20020, WP_001551962.1, A1UO_RS04950, WP_001551550.1, A1UO_RS0124620, A1UO_RS04935, WP_000676062.1, A1UO_RS18220, WP_000068076.1, A1UO_RS04940, WP_001551965.1

Subsystem: Nucleotide sugar metabolism